Exchange and demand reactions in Bacteroides faecichinchillae
Subsystem of 871325.0 (lanl/friendlyNets), a genome-scale metabolic model of Bacteroides faecichinchillae. It holds 68 reactions.

Boundary reactions, extracellular space, both ways: H+; Adenosine; Fumarate; Succinate; Pb; Deoxyuridine; PPi; L-Proline; Na+; Cd2+; Cbl; Inosine; Cytidine; Cu2+; Glycerol-3-phosphate; L-Leucine; Thymidine; chromate; NH3; K+; Phosphate; Deoxyadenosine; Zn2+; Uridine; Deoxycytidine; Dulcose; Spermidine; Deoxyguanosine; Putrescine; Glucuronate; XAN; Deoxyinosine; D-Galacturonate; Fe2+; L-Lactate; Mn2+; Co2+; Guanosine; Cl-; Hg2+; D-Malate; Mg; L-Fucose; Sulfate; L-Isoleucine; Vitamin B12; Uracil; L-Valine; L-Rhamnose; L-Lysine; Adenine; Calomide; Oxalate; Formate; H2O; fe3; O2; Methanol; CO2.
Boundary reactions, cytosol, leaves the system: S-Adenosyl-4-methylthio-2-oxobutanoate; Biomass; glycogen(n-1).
Boundary reactions, extracellular space, enters the system: Thiamin; GSH; Ca2+; Heme; BIOT; 1,2-Diacyl-sn-glycerol dioctadecanoyl.